# Metabolic pathways - Triplophysa rosa (part 6 of 14)
KEGG pathway tros01100
Organism: Triplophysa rosa (Eukaryotes > Animals > Fishes > Cypriniformes)
Derived from the reference map by orthology, which does not show that the pathway is active here.

Bile acid biosynthesis, cholesterol => cholate/chenodeoxycholate (module M00104, partly present):
20. 3alpha,7alpha-Dihydroxy-5beta-cholestan-26-al <=> 3alpha,7alpha-Dihydroxy-5beta-cholestanate. Reaction R08760. No gene is listed for this step.
21. 3alpha,7alpha-Dihydroxy-5beta-cholestanate <=> (25R)-3alpha,7alpha-Dihydroxy-5beta-cholestanoyl-CoA. Reaction R08738. No gene is listed for this step.
22. (25R)-3alpha,7alpha-Dihydroxy-5beta-cholestanoyl-CoA <=> (25S)-3alpha,7alpha-Dihydroxy-5beta-cholestanoyl-CoA (R08739, EC 5.1.99.4). Catalysed by alpha-methylacyl-CoA racemase: amacr.
23. (25S)-3alpha,7alpha-Dihydroxy-5beta-cholestanoyl-CoA <=> (24E)-3alpha,7alpha-Dihydroxy-5beta-cholest-24-enoyl-CoA. Reaction R08740. No gene is listed for this step.
24. (24E)-3alpha,7alpha-Dihydroxy-5beta-cholest-24-enoyl-CoA <=> (24R,25R)-3alpha,7alpha,24-Trihydroxy-5beta-cholestanoyl-CoA. (24E)-3alpha,7alpha-Dihydroxy-5beta-cholest-24-enoyl-CoA + H2O <=> (24R,25R)-3alpha,7alpha,24-Trihydroxy-5beta-cholestanoyl-CoA (R04809, EC 4.2.1.107). Catalysed by (3R)-3-hydroxyacyl-CoA dehydrogenase / 3a,7a,12a-trihydroxy-5b-cholest-24-enoyl-CoA hydratase / enoyl-CoA hydratase 2: hsd17b4.
25. (24R,25R)-3alpha,7alpha,24-Trihydroxy-5beta-cholestanoyl-CoA <=> 3alpha,7alpha-Dihydroxy-5beta-24-oxocholestanoyl-CoA. (24R,25R)-3alpha,7alpha,24-Trihydroxy-5beta-cholestanoyl-CoA + NAD+ <=> 3alpha,7alpha-Dihydroxy-5beta-24-oxocholestanoyl-CoA + NADH + H+ (R04810, EC 1.1.1.-). Catalysed by (3R)-3-hydroxyacyl-CoA dehydrogenase / 3a,7a,12a-trihydroxy-5b-cholest-24-enoyl-CoA hydratase / enoyl-CoA hydratase 2: hsd17b4.
26. 3alpha,7alpha-Dihydroxy-5beta-24-oxocholestanoyl-CoA <=> Chenodeoxycholoyl-CoA. Propanoyl-CoA + Chenodeoxycholoyl-CoA <=> CoA + 3alpha,7alpha-Dihydroxy-5beta-24-oxocholestanoyl-CoA (R04811, EC 2.3.1.176). Catalysed by sterol carrier protein 2: scp2a.
27. Chenodeoxycholoyl-CoA <=> Chenodeoxycholate. Chenodeoxycholate + CoA <=> Chenodeoxycholoyl-CoA + H2O (R03974, EC 3.1.2.27). Catalysed by acyl-CoA thioesterase 8: acot8.

Leucine degradation, leucine => acetoacetate + acetyl-CoA (module M00036, partly present):
1. L-Leucine <=> 4-Methyl-2-oxopentanoate. L-Leucine + 2-Oxoglutarate <=> 4-Methyl-2-oxopentanoate + L-Glutamate (R01090, EC 2.6.1.42). Catalysed by branched-chain amino acid aminotransferase: bcat1 (130548121), bcat2 (130561637).
2. 4-Methyl-2-oxopentanoate + Enzyme N6-(lipoyl)lysine => [Dihydrolipoyllysine-residue (2-methylpropanoyl)transferase] S-(3-methylbutanoyl)dihydrolipoyllysine. 4-Methyl-2-oxopentanoate + Thiamin diphosphate <=> 3-Methyl-1-hydroxybutyl-ThPP + CO2 (R07601, EC 1.2.4.4). Catalysed by 2-oxoisovalerate dehydrogenase E1 component subunit alpha: bckdha (130562768). Then: 3-Methyl-1-hydroxybutyl-ThPP + Enzyme N6-(lipoyl)lysine <=> [Dihydrolipoyllysine-residue (2-methylpropanoyl)transferase] S-(3-methylbutanoyl)dihydrolipoyllysine + Thiamin diphosphate (R07602, EC 1.2.4.4). Catalysed by 2-oxoisovalerate dehydrogenase E1 component subunit alpha: bckdha.
3. [Dihydrolipoyllysine-residue (2-methylpropanoyl)transferase] S-(3-methylbutanoyl)dihydrolipoyllysine <=> 3-Methylbutanoyl-CoA + Enzyme N6-(dihydrolipoyl)lysine. 3-Methylbutanoyl-CoA + Enzyme N6-(dihydrolipoyl)lysine <=> CoA + [Dihydrolipoyllysine-residue (2-methylpropanoyl)transferase] S-(3-methylbutanoyl)dihydrolipoyllysine (R04097, EC 2.3.1.168). Catalysed by 2-oxoisovalerate dehydrogenase E2 component (dihydrolipoyl transacylase): dbt (130548786), 130554602.
4. Enzyme N6-(dihydrolipoyl)lysine <=> Enzyme N6-(lipoyl)lysine. Reaction R07618 (dldh), as in step 6 of module M00009.
5. From the product of step 3: 3-Methylbutanoyl-CoA <=> 3-Methylcrotonyl-CoA. 3-Methylbutanoyl-CoA + FAD <=> 3-Methylcrotonyl-CoA + FADH2 (R04095, EC 1.3.8.4, 1.3.8.7). Catalysed by acyl-CoA dehydrogenase: acadm; isovaleryl-CoA dehydrogenase: ivd (130560678).
6. 3-Methylcrotonyl-CoA <=> 3-Methylglutaconyl-CoA. ATP + 3-Methylcrotonyl-CoA + HCO3- <=> ADP + Orthophosphate + 3-Methylglutaconyl-CoA (R04138, EC 6.4.1.4). Catalysed by 3-methylcrotonyl-CoA carboxylase alpha subunit: mccc1 (130549093), 130558760; 3-methylcrotonyl-CoA carboxylase beta subunit: si:ch211-198n5.11 (130567811), mccc2 (130570449).
7. 3-Methylglutaconyl-CoA <=> (S)-3-Hydroxy-3-methylglutaryl-CoA. (S)-3-Hydroxy-3-methylglutaryl-CoA <=> 3-Methylglutaconyl-CoA + H2O (R02085, EC 4.2.1.18). Catalysed by methylglutaconyl-CoA hydratase: auh (130546562).
8. (S)-3-Hydroxy-3-methylglutaryl-CoA <=> Acetoacetate. (S)-3-Hydroxy-3-methylglutaryl-CoA <=> Acetyl-CoA + Acetoacetate (R01360, EC 4.1.3.4). Catalysed by hydroxymethylglutaryl-CoA lyase: hmgcll1 (130559006), hmgcl (130560742).

Photorespiration (module M00532, partly present):
1. D-Ribulose 1,5-bisphosphate <=> 2-Phosphoglycolate + 3-Phospho-D-glycerate. Reaction R03140. No gene is listed for this step.
2. 2-Phosphoglycolate <=> Glycolate. 2-Phosphoglycolate + H2O <=> Glycolate + Orthophosphate (R01334, EC 3.1.3.18). Catalysed by phosphoglycolate phosphatase: pgp (130568850).
3. Glycolate + Oxygen <=> Glyoxylate + Hydrogen peroxide (R00475, EC 1.1.3.15). Catalysed by (S)-2-hydroxy-acid oxidase: hao2 (130555871), hao1 (130560374).
4. Hydrogen peroxide => Oxygen. 2 Hydrogen peroxide <=> Oxygen + 2 H2O (R00009, EC 1.11.1.6). Catalysed by catalase: 130552052, 130552079.
5. From the product of step 3: Glyoxylate + L-Glutamate <=> 2-Oxoglutarate + Glycine. Glycine + 2-Oxoglutarate <=> Glyoxylate + L-Glutamate (R00372, EC 2.6.1.44). Catalysed by alanine-glyoxylate transaminase / (R)-3-amino-2-methylpropionate-pyruvate transaminase: agxt2 (130570453); alanine-glyoxylate transaminase / serine-glyoxylate transaminase / serine-pyruvate transaminase: agxta (130551094), agxtb (130554847).
* Alternative to step 5: Glyoxylate <=> Glycine. L-Alanine + Glyoxylate <=> Pyruvate + Glycine (R00369, EC 2.6.1.44). Catalysed by alanine-glyoxylate transaminase / (R)-3-amino-2-methylpropionate-pyruvate transaminase: agxt2; alanine-glyoxylate transaminase / serine-glyoxylate transaminase / serine-pyruvate transaminase: agxta, agxtb.
6. Glycine <=> L-Serine. Reaction R00945 (130548559, shmt2, shmt1), as in step 1 of module M00141.
7. L-Serine + Glyoxylate <=> Hydroxypyruvate + Glycine (R00588, EC 2.6.1.45). Catalysed by alanine-glyoxylate transaminase / serine-glyoxylate transaminase / serine-pyruvate transaminase: agxta, agxtb.
8. Hydroxypyruvate <=> D-Glycerate. D-Glycerate + NAD+ <=> Hydroxypyruvate + NADH + H+ (R01388, EC 1.1.1.81). Catalysed by glyoxylate/hydroxypyruvate reductase: grhprb (130553395), grhpra (130563738). Alternatively: D-Glycerate + NADP+ <=> Hydroxypyruvate + NADPH + H+ (R01392, EC 1.1.1.79, 1.1.1.81). Catalysed by glyoxylate/hydroxypyruvate reductase: grhprb, grhpra.
9. D-Glycerate <=> 3-Phospho-D-glycerate. Reaction R01514. No gene is listed for this step.
10. From the product of step 7: Glycine <=> Ammonia. Reaction R01221 (gldc, dldh, amt, gcshb, gcsha), as in step 4 of module M00621.

Tetrahydrofolate biosynthesis, GTP => THF (module M00126, partly present):
1. GTP <=> Formamidopyrimidine nucleoside triphosphate. Reaction R00428 (gch1, gch2), as in step 1 of module M00842.
2. Formamidopyrimidine nucleoside triphosphate <=> 2,5-Diaminopyrimidine nucleoside triphosphate. Reaction R05046 (gch1, gch2), as in step 2 of module M00842.
3. 2,5-Diaminopyrimidine nucleoside triphosphate <=> 2,5-Diamino-6-(5'-triphosphoryl-3',4'-trihydroxy-2'-oxopentyl)-amino-4-oxopyrimidine. Reaction R05048 (gch1, gch2), as in step 3 of module M00842.
4. 2,5-Diamino-6-(5'-triphosphoryl-3',4'-trihydroxy-2'-oxopentyl)-amino-4-oxopyrimidine <=> 7,8-Dihydroneopterin 3'-triphosphate. Reaction R04639 (gch1, gch2), as in step 4 of module M00842.
5. 7,8-Dihydroneopterin 3'-triphosphate <=> Dihydroneopterin phosphate. Reaction R04638. No gene is listed for this step.
6. Dihydroneopterin phosphate <=> 7,8-Dihydroneopterin. Reaction R04621. No gene is listed for this step.
* Alternative to steps 5-6: 7,8-Dihydroneopterin 3'-triphosphate <=> 7,8-Dihydroneopterin. 7,8-Dihydroneopterin 3'-triphosphate + 3 H2O <=> 7,8-Dihydroneopterin + 3 Orthophosphate (R04620, EC 3.1.3.1). Catalysed by alkaline phosphatase: alpi.1 (130548763), alpi.2 (130548931), alp3 (130564888), alpl (130571144).
7. 7,8-Dihydroneopterin <=> 6-(Hydroxymethyl)-7,8-dihydropterin. Reaction R03504. No gene is listed for this step.
8. 6-(Hydroxymethyl)-7,8-dihydropterin <=> 6-Hydroxymethyl-7,8-dihydropterin diphosphate. Reaction R03503. No gene is listed for this step.
9. From the product of step 7: 6-(Hydroxymethyl)-7,8-dihydropterin <=> Dihydropteroate. Reaction R03066. No gene is listed for this step.
10. From the product of step 8: 6-Hydroxymethyl-7,8-dihydropterin diphosphate <=> Dihydropteroate. Reaction R03067. No gene is listed for this step.
11. Dihydropteroate <=> Dihydrofolate. ATP + Dihydropteroate + L-Glutamate <=> ADP + Orthophosphate + Dihydrofolate (R02237, EC 6.3.2.17). Catalysed by folylpolyglutamate synthase: fpgs (130570748).
12. Dihydrofolate <=> Tetrahydrofolate. Tetrahydrofolate + NAD+ <=> Dihydrofolate + NADH + H+ (R00936, EC 1.5.1.3). Catalysed by dihydrofolate reductase: zgc:153031 (130562864), dhfr (130570350). Alternatively: Tetrahydrofolate + NADP+ <=> Dihydrofolate + NADPH + H+ (R00939, EC 1.5.1.3). Catalysed by dihydrofolate reductase: zgc:153031, dhfr.

GPI-anchor biosynthesis, core oligosaccharide (module M00065, partly present):
1. 1-Phosphatidyl-D-myo-inositol <=> (GlcNAc)1 (Ino-P)1. UDP-N-acetyl-D-glucosamine + 1-Phosphatidyl-D-myo-inositol <=> UDP + G00143 (R05916, EC 2.4.1.198). Catalysed by phosphatidylinositol N-acetylglucosaminyltransferase subunit A: piga (130555660); phosphatidylinositol N-acetylglucosaminyltransferase subunit H: pigh (130565884); phosphatidylinositol N-acetylglucosaminyltransferase subunit C: pigc (130565796); phosphatidylinositol N-acetylglucosaminyltransferase subunit Q: pigq (130561496); phosphatidylinositol N-acetylglucosaminyltransferase subunit P: pigp (130545869); dolichol phosphate-mannose biosynthesis regulatory protein: dpm2 (130570102).
2. (GlcNAc)1 (Ino-P)1 <=> (GlcN)1 (Ino-P)1. G00143 + H2O <=> G00144 + Acetate (R05917, EC 3.5.1.89). Catalysed by N-acetylglucosaminylphosphatidylinositol deacetylase: pigl (130568533).
3. (GlcN)1 (Ino-P)1 <=> (GlcN)1 (Ino(acyl)-P)1. Reaction R05918. No gene is listed for this step.
4. (GlcN)1 (Ino(acyl)-P)1 <=> (GlcN)1 (Ino(acyl)-P)1 (Man)1. Dolichyl phosphate D-mannose + G00145 <=> Dolichyl phosphate + G00146 (R05919, EC 2.4.1.-). Catalysed by GPI mannosyltransferase 1 subunit M: pigm (130549821); GPI mannosyltransferase 1 subunit X: pigx (130549136).
5. (GlcN)1 (Ino(acyl)-P)1 (Man)1 <=> (GlcN)1 (Ino(acyl)-P)1 (Man)2. G00146 + Dolichyl phosphate D-mannose <=> G13128 + Dolichyl phosphate (R12350, EC 2.4.1.-). Catalysed by GPI mannosyltransferase 2: pigv (130558014).
6. (GlcN)1 (Ino(acyl)-P)1 (Man)2 <=> (GlcN)1 (Ino(acyl)-P)1 (Man)2 (EtN)1 (P)1. G13128 + Phosphatidylethanolamine <=> G00148 + 1,2-Diacyl-sn-glycerol (R12351, EC 2.7.-.-). Catalysed by GPI ethanolamine phosphate transferase 1: pign (130547143).
7. (GlcN)1 (Ino(acyl)-P)1 (Man)2 (EtN)1 (P)1 <=> (GlcN)1 (Ino(acyl)-P)1 (Man)3 (EtN)1 (P)1. Dolichyl phosphate D-mannose + G00148 <=> Dolichyl phosphate + G00149 (R05922, EC 2.4.1.-). Catalysed by GPI mannosyltransferase 3: pigb (130563314).
8. (GlcN)1 (Ino(acyl)-P)1 (Man)3 (EtN)1 (P)1 <=> (GlcN)1 (Ino(acyl)-P)1 (Man)3 (EtN)2 (P)2. Phosphatidylethanolamine + G00149 <=> 1,2-Diacyl-sn-glycerol + G13044 (R08107, EC 2.7.-.-). Catalysed by GPI ethanolamine phosphate transferase 2/3 subunit F: pigf (130568828); GPI ethanolamine phosphate transferase 3 subunit O: pigo (130546419).
9. (GlcN)1 (Ino(acyl)-P)1 (Man)3 (EtN)2 (P)2 <=> (GlcN)1 (Ino(acyl)-P)1 (Man)3 (EtN)3 (P)3. Phosphatidylethanolamine + G13044 <=> 1,2-Diacyl-sn-glycerol + G13152 (R12702, EC 2.7.-.-). Catalysed by GPI ethanolamine phosphate transferase 2/3 subunit F: pigf; ethanolamine phosphate transferase 2 subunit G: pigg (130563431).

Heme biosynthesis, plants and bacteria, glutamate => heme (module M00121, partly present):
1. L-Glutamate <=> L-Glutamyl-tRNA(Glu). tRNA(Glu) + L-Glutamate + ATP <=> L-Glutamyl-tRNA(Glu) + Diphosphate + AMP (R05578, EC 6.1.1.17). Catalysed by glutamyl-tRNA synthetase: ears2 (130552472); bifunctional glutamyl/prolyl-tRNA synthetase: eprs1 (130551660).
2. L-Glutamyl-tRNA(Glu) <=> (S)-4-Amino-5-oxopentanoate. Reaction R04109. No gene is listed for this step.
3. (S)-4-Amino-5-oxopentanoate <=> 5-Aminolevulinate. Reaction R02272. No gene is listed for this step.
4. 5-Aminolevulinate <=> Porphobilinogen. 2 5-Aminolevulinate <=> Porphobilinogen + 2 H2O (R00036, EC 4.2.1.24). Catalysed by porphobilinogen synthase: alad (130550424).
5. Porphobilinogen <=> Hydroxymethylbilane. 4 Porphobilinogen + H2O <=> Hydroxymethylbilane + 4 Ammonia (R00084, EC 2.5.1.61). Catalysed by hydroxymethylbilane synthase: hmbsa (130547644), hmbsb (130564716).
6. Hydroxymethylbilane <=> Uroporphyrinogen III. Reaction R03165. No gene is listed for this step.
7. Uroporphyrinogen III <=> Coproporphyrinogen III. Uroporphyrinogen III <=> Coproporphyrinogen III + 4 CO2 (R03197, EC 4.1.1.37). Catalysed by uroporphyrinogen decarboxylase: urod (130554499).
8. Coproporphyrinogen III <=> Protoporphyrinogen IX. Coproporphyrinogen III + Oxygen <=> Protoporphyrinogen IX + 2 CO2 + 2 H2O (R03220, EC 1.3.3.3). Catalysed by coproporphyrinogen III oxidase: cpox (130567831).
9. Protoporphyrinogen IX <=> Protoporphyrin. Protoporphyrinogen IX + 3 Oxygen <=> Protoporphyrin + 3 Hydrogen peroxide (R03222, EC 1.3.3.4). Catalysed by protoporphyrinogen/coproporphyrinogen III oxidase: ppox (130558589).
10. Protoporphyrin <=> Heme. Protoporphyrin + Fe2+ <=> Heme + 2 H+ (R00310, EC 4.98.1.1). Catalysed by protoporphyrin/coproporphyrin ferrochelatase: fech (130570635).

NAD biosynthesis, tryptophan => quinolinate => NAD (module M00912, partly present):
1. L-Tryptophan <=> L-Formylkynurenine. Reaction R00678 (tdo2a, tdo2b, ido1), as in step 1 of module M00038.
2. L-Formylkynurenine <=> L-Kynurenine. Reaction R01959 (afmid), as in step 2 of module M00038.
3. L-Kynurenine <=> 3-Hydroxy-L-kynurenine. Reaction R01960 (130559692), as in step 3 of module M00038.
4. 3-Hydroxy-L-kynurenine <=> 3-Hydroxyanthranilate. Reaction R02668 (kynu), as in step 4 of module M00038.
5. 3-Hydroxyanthranilate <=> 2-Amino-3-carboxymuconate semialdehyde. Reaction R02665 (haao), as in step 5 of module M00038.
6. 2-Amino-3-carboxymuconate semialdehyde <=> Quinolinate. Quinolinate + H2O <=> 2-Amino-3-carboxymuconate semialdehyde (R04293). Non-enzymatic.
7. Quinolinate <=> Nicotinate D-ribonucleotide. Reaction R03348. No gene is listed for this step.
8. Nicotinate D-ribonucleotide <=> Deamino-NAD+. ATP + Nicotinate D-ribonucleotide <=> Diphosphate + Deamino-NAD+ (R03005, EC 2.7.7.1, 2.7.7.18). Catalysed by nicotinamide mononucleotide adenylyltransferase: nmnat1 (130545466), nmnat3 (130553800), nmnat2 (130554992).
9. Deamino-NAD+ <=> NAD+. ATP + Deamino-NAD+ + L-Glutamine + H2O <=> AMP + Diphosphate + NAD+ + L-Glutamate (R00257, EC 6.3.5.1). Catalysed by NAD+ synthase (glutamine-hydrolysing): nadsyn1 (130555703).

De novo pyrimidine biosynthesis, glutamine (+ PRPP) => UMP (module M00051, partly present):
1. L-Glutamine <=> Carbamoyl phosphate. 2 ATP + L-Glutamine + HCO3- + H2O <=> 2 ADP + Orthophosphate + L-Glutamate + Carbamoyl phosphate (R00575, EC 6.3.5.5). Catalysed by carbamoyl-phosphate synthase / aspartate carbamoyltransferase / dihydroorotase: cad (130565431).
2. Carbamoyl phosphate <=> N-Carbamoyl-L-aspartate. Carbamoyl phosphate + L-Aspartate <=> Orthophosphate + N-Carbamoyl-L-aspartate (R01397, EC 2.1.3.2). Catalysed by carbamoyl-phosphate synthase / aspartate carbamoyltransferase / dihydroorotase: cad.
3. N-Carbamoyl-L-aspartate <=> (S)-Dihydroorotate. (S)-Dihydroorotate + H2O <=> N-Carbamoyl-L-aspartate (R01993, EC 3.5.2.3). Catalysed by carbamoyl-phosphate synthase / aspartate carbamoyltransferase / dihydroorotase: cad.
4. (S)-Dihydroorotate <=> Orotate. (S)-Dihydroorotate + Quinone <=> Orotate + Hydroquinone (R01868, EC 1.3.5.2). Catalysed by dihydroorotate dehydrogenase: dhodh (130551509).
5. Orotate + 5-Phospho-alpha-D-ribose 1-diphosphate <=> Orotidine 5'-phosphate. Orotidine 5'-phosphate + Diphosphate <=> Orotate + 5-Phospho-alpha-D-ribose 1-diphosphate (R01870, EC 2.4.2.10). Catalysed by uridine monophosphate synthetase: umps (130555765).
6. Orotidine 5'-phosphate <=> UMP. Orotidine 5'-phosphate <=> UMP + CO2 (R00965, EC 4.1.1.23). Catalysed by uridine monophosphate synthetase: umps.

Malonate semialdehyde pathway, propanoyl-CoA => acetyl-CoA (module M00013, partly present):
1. Propanoyl-CoA <=> Propenoyl-CoA. Electron-transferring flavoprotein + Propanoyl-CoA <=> Reduced electron-transferring flavoprotein + Propenoyl-CoA (R04432, EC 1.3.8.1). Catalysed by butyryl-CoA dehydrogenase: acads. Alternatively: Propanoyl-CoA + Oxygen <=> Propenoyl-CoA + Hydrogen peroxide (R12356, EC 1.3.3.6). Catalysed by acyl-CoA oxidase: acox3, acox1.
2. Propenoyl-CoA <=> 3-Hydroxypropionyl-CoA. 3-Hydroxypropionyl-CoA <=> Propenoyl-CoA + H2O (R03045, EC 4.2.1.17). Catalysed by enoyl-CoA hydratase: echs1; enoyl-CoA hydratase / 3-hydroxyacyl-CoA dehydrogenase / 3,2-trans-enoyl-CoA isomerase: ehhadh; enoyl-CoA hydratase / long-chain 3-hydroxyacyl-CoA dehydrogenase: hadhab, hadhaa.
3. 3-Hydroxypropionyl-CoA <=> 3-Hydroxypropanoate. 3-Hydroxypropanoate + CoA <=> 3-Hydroxypropionyl-CoA + H2O (R03158, EC 3.1.2.4). Catalysed by 3-hydroxyisobutyryl-CoA hydrolase: hibch (130555595).
4. 3-Hydroxypropanoate <=> 3-Oxopropanoate. Reaction R01608. No gene is listed for this step.
5. 3-Oxopropanoate <=> Acetyl-CoA. 3-Oxopropanoate + CoA + NAD+ <=> Acetyl-CoA + CO2 + NADH + H+ (R00705, EC 1.2.1.18, 1.2.1.27). Catalysed by malonate-semialdehyde dehydrogenase (acetylating) / methylmalonate-semialdehyde dehydrogenase: aldh6a1 (130560618). Alternatively: 3-Oxopropanoate + CoA + NADP+ <=> Acetyl-CoA + CO2 + NADPH + H+ (R00706, EC 1.2.1.18). Catalysed by malonate-semialdehyde dehydrogenase (acetylating) / methylmalonate-semialdehyde dehydrogenase: aldh6a1.

C19-Steroid hormone biosynthesis (androgen backdoor pathway), pregnenolone => androsterone => dihydrotestosterone (module M00977, partly present):
1. Pregnenolone <=> 17alpha-Hydroxypregnenolone. Reaction R03783 (130545059, cyp17a1), as in step 1 of module M00110.
2. 17alpha-Hydroxypregnenolone <=> 17alpha-Hydroxyprogesterone. 17alpha-Hydroxypregnenolone + NAD+ <=> 17alpha-Hydroxyprogesterone + NADH + H+ (R03327, EC 1.1.1.145, 5.3.3.1). Catalysed by 3beta-hydroxy-Delta5-steroid dehydrogenase / steroid Delta-isomerase: hsd3b1.
3. 17alpha-Hydroxyprogesterone <=> 5alpha-Pregnan-17alpha-ol-3,20-dione. 5alpha-Pregnan-17alpha-ol-3,20-dione + NADP+ <=> 17alpha-Hydroxyprogesterone + NADPH + H+ (R13215, EC 1.3.1.22). Catalysed by 3-oxo-5-alpha-steroid 4-dehydrogenase 1: srd5a1.
4. 5alpha-Pregnan-17alpha-ol-3,20-dione <=> 5alpha-Pregnane-3alpha,17alpha-diol-20-one. Reaction R13216 or R13217. No gene is listed for this step.
5. 5alpha-Pregnane-3alpha,17alpha-diol-20-one <=> Androsterone. 5alpha-Pregnane-3alpha,17alpha-diol-20-one + [Reduced NADPH---hemoprotein reductase] + Oxygen <=> Androsterone + Acetate + [Oxidized NADPH---hemoprotein reductase] + H2O (R13218, EC 1.14.14.32). Catalysed by steroid 17alpha-monooxygenase / 17alpha-hydroxyprogesterone deacetylase: 130545059, cyp17a1.
6. Androsterone <=> Androstan-3alpha,17beta-diol. Androsterone + NADPH + H+ <=> Androstan-3alpha,17beta-diol + NADP+ (R13219, EC 1.1.1.64). Catalysed by testosterone 17beta-dehydrogenase (NADP+): hsd17b3.
7. Androstan-3alpha,17beta-diol <=> Dihydrotestosterone. Androstan-3alpha,17beta-diol + NAD+ <=> Dihydrotestosterone + NADH + H+ (R04330, EC 1.1.1.-). Catalysed by 11-cis-retinol dehydrogenase / 3alpha-hydroxysteroid dehydrogenase: rdh5 (130548747).

Heme biosynthesis, bacteria, glutamyl-tRNA => coproporphyrin III => heme (module M00926, partly present):
1. L-Glutamyl-tRNA(Glu) <=> (S)-4-Amino-5-oxopentanoate. Reaction R04109. No gene is listed for this step.
2. (S)-4-Amino-5-oxopentanoate <=> 5-Aminolevulinate. Reaction R02272. No gene is listed for this step.
3. 5-Aminolevulinate <=> Porphobilinogen. Reaction R00036 (alad), as in step 4 of module M00121.
4. Porphobilinogen <=> Hydroxymethylbilane. Reaction R00084 (hmbsa, hmbsb), as in step 5 of module M00121.
5. Hydroxymethylbilane <=> Uroporphyrinogen III. Reaction R03165. No gene is listed for this step.
6. Uroporphyrinogen III <=> Coproporphyrinogen III. Reaction R03197 (urod), as in step 7 of module M00121.
7. Coproporphyrinogen III <=> Coproporphyrin III. Coproporphyrinogen III + 3 Oxygen <=> Coproporphyrin III + 3 Hydrogen peroxide (R04178, EC 1.3.3.15). Catalysed by protoporphyrinogen/coproporphyrinogen III oxidase: ppox.
8. Coproporphyrin III <=> Fe-coproporphyrin III. Fe-coproporphyrin III + 2 H+ <=> Coproporphyrin III + Fe2+ (R11329, EC 4.99.1.9). Catalysed by protoporphyrin/coproporphyrin ferrochelatase: fech.
9. Fe-coproporphyrin III <=> Heme. Reaction R11522. No gene is listed for this step.

C21-Steroid hormone biosynthesis, progesterone => cortisol/cortisone (module M00109, partly present):
1. Progesterone <=> 17alpha-Hydroxyprogesterone. Progesterone + [Reduced NADPH---hemoprotein reductase] + Oxygen <=> 17alpha-Hydroxyprogesterone + [Oxidized NADPH---hemoprotein reductase] + H2O (R02211, EC 1.14.14.19). Catalysed by steroid 17alpha-monooxygenase / 17alpha-hydroxyprogesterone deacetylase: 130545059, cyp17a1.
2. 17alpha-Hydroxyprogesterone <=> 11-Deoxycortisol. 17alpha-Hydroxyprogesterone + [Reduced NADPH---hemoprotein reductase] + Oxygen <=> 11-Deoxycortisol + [Oxidized NADPH---hemoprotein reductase] + H2O (R03326, EC 1.14.14.16). Catalysed by steroid 21-monooxygenase: cyp21a2 (130558128).
3. 11-Deoxycortisol <=> Cortisol. Reaction R02843. No gene is listed for this step.
4. Cortisol <=> Cortisone. Cortisol + NAD+ <=> Cortisone + NADH + H+ (R02834, EC 1.1.1.-). Catalysed by corticosteroid 11-beta-dehydrogenase isozyme 2: hsd11b2 (130553747). Alternatively: Cortisol + NADP+ <=> Cortisone + NADPH + H+ (R02836, EC 1.1.1.146). Catalysed by corticosteroid 11-beta-dehydrogenase isozyme 1: hsd11b1la (130548866), hsd11b1lb (130554619).

O-glycan biosynthesis, mucin type core (module M00056, partly present):
1. [Protein]-L-serine + UDP-N-acetyl-D-galactosamine <=> Tn antigen. UDP-N-acetyl-D-galactosamine + [Protein]-L-serine <=> UDP + Tn antigen (R05907, EC 2.4.1.41). Catalysed by polypeptide N-acetylgalactosaminyltransferase: galnt6 (130545462), 130547876, 130547932, galnt9 (130547951), 130548224, galnt11 (130550774), galnt18a (130551825), galnt7 (130552994), galntl6 (130552995), galnt13 (130555248), galnt18b (130555296), galnt3 (130555818), 130556079, galnt1 (130558578), galnt2 (130558806), galnt16 (130560737), galnt17 (130564808), galnt14 (130566196), galnt4 (130566652), galnt12 (130566653), galnt10 (130570677).
2. Tn antigen <=> Thomsen-Friedenreich antigen. UDP-D-galactose + Tn antigen <=> UDP + Thomsen-Friedenreich antigen (R05908, EC 2.4.1.122). Catalysed by glycoprotein-N-acetylgalactosamine 3-beta-galactosyltransferase: c1galt1la (130545483), c1galt1lb (130556675), c1galt1a (130566973); C1GALT1-specific chaperone 1: c1galt1c1 (130563602).
3. Thomsen-Friedenreich antigen <=> (Gal)1 (GalNAc)1 (GlcNAc)1 (Ser/Thr)1. UDP-N-acetyl-D-glucosamine + Thomsen-Friedenreich antigen <=> UDP + G00025 (R05912, EC 2.4.1.102). Catalysed by N-acetylglucosaminyltransferase 3, mucin type: gcnt3 (130551677).
4. From the product of step 1: Tn antigen <=> (GalNAc)1 (GlcNAc)1 (Ser/Thr)1. Reaction R05909. No gene is listed for this step.
5. (GalNAc)1 (GlcNAc)1 (Ser/Thr)1 <=> (GalNAc)1 (GlcNAc)2 (Ser/Thr)1. UDP-N-acetyl-D-glucosamine + G00028 <=> UDP + G00029 (R05915, EC 2.4.1.148). Catalysed by N-acetylglucosaminyltransferase 3, mucin type: gcnt3.
6. From the product of step 1: Tn antigen <=> (GalNAc)1 (GlcNAc)1 (Ser/Thr)1. Reaction R05910. No gene is listed for this step.

NAD biosynthesis, aspartate => quinolinate => NAD (module M00115, partly present):
1. L-Aspartate <=> Iminoaspartate. L-Aspartate + NAD+ <=> Iminoaspartate + NADH + H+ (R07410, EC 1.4.1.21). Catalysed by aspartate dehydrogenase: aspdh (130562126). Alternatively: L-Aspartate + NADP+ <=> Iminoaspartate + NADPH + H+ (R07407, EC 1.4.1.21). Catalysed by aspartate dehydrogenase: aspdh.
2. Iminoaspartate <=> Quinolinate. Reaction R04292. No gene is listed for this step.
3. Quinolinate <=> Nicotinate D-ribonucleotide. Reaction R03348. No gene is listed for this step.
4. Nicotinate D-ribonucleotide <=> Deamino-NAD+. Reaction R03005 (nmnat1, nmnat3, nmnat2), as in step 8 of module M00912.
5. Deamino-NAD+ <=> NAD+. Reaction R00257 (nadsyn1), as in step 9 of module M00912.

Lipoic acid biosynthesis, plants and bacteria, octanoyl-ACP => dihydrolipoyl-E2/H (module M00881, partly present):
1. Octanoyl-[acp] <=> [Lipoyl-carrier protein E2]-N6-octanoyl-L-lysine. Octanoyl-[acp] + Lipoyl-carrier protein E2 <=> [Lipoyl-carrier protein E2]-N6-octanoyl-L-lysine + Acyl-carrier protein (R12427, EC 2.3.1.181). Catalysed by lipoyltransferase 1: lipt1.
2. [Lipoyl-carrier protein E2]-N6-octanoyl-L-lysine <=> Enzyme N6-(dihydrolipoyl)lysine. [Lipoyl-carrier protein E2]-N6-octanoyl-L-lysine + [Fe-S] cluster scaffold protein carrying a [4Fe-4S]2+ cluster + 2 S-Adenosyl-L-methionine + 2 Reduced [2Fe-2S] ferredoxin + 8 H+ <=> Enzyme N6-(dihydrolipoyl)lysine + [Fe-S] cluster scaffold protein + 2 Hydrogen sulfide + 4 Fe2+ + 2 L-Methionine + 2 5'-Deoxyadenosine + 2 Oxidized [2Fe-2S] ferredoxin (R12423, EC 2.8.1.8). Catalysed by lipoyl synthase: lias.
3. From the substrate of step 1: Octanoyl-[acp] <=> [Glycine cleavage system H]-N6-octanoyl-L-lysine. Reaction R12428 (lipt2), as in step 1 of module M00883.
4. [Glycine cleavage system H]-N6-octanoyl-L-lysine <=> Dihydrolipoylprotein. Reaction R12424 (lias), as in step 2 of module M00883.

Betaine degradation, bacteria, betaine => pyruvate (module M00975, partly present):
1. Betaine <=> N,N-Dimethylglycine. Reaction R13016. No gene is listed for this step.
2. N,N-Dimethylglycine <=> Sarcosine. Reaction R01564 or R01565 or R13028. No gene is listed for this step.
3. Sarcosine <=> Glycine. Sarcosine + H2O + Oxygen <=> Glycine + Formaldehyde + Hydrogen peroxide (R00610, EC 1.5.3.1). Catalysed by sarcosine oxidase / L-pipecolate oxidase: pipox (130565132).
4. Glycine <=> L-Serine. Reaction R00945 (130548559, shmt2, shmt1), as in step 1 of module M00141.
5. L-Serine <=> Pyruvate. L-Serine <=> Pyruvate + Ammonia (R00220, EC 4.3.1.17, 4.3.1.19). Catalysed by threonine dehydratase: 130559384; L-serine/L-threonine ammonia-lyase: 130560317, sdsl (130560362).

Phosphatidylethanolamine (PE) biosynthesis, PA => PS => PE (module M00093, partly present):
1. Phosphatidate <=> CDP-diacylglycerol. CTP + Phosphatidate <=> Diphosphate + CDP-diacylglycerol (R01799, EC 2.7.7.41). Catalysed by phosphatidate cytidylyltransferase: cds2 (130565345), cds1 (130566776).
2. CDP-diacylglycerol <=> Phosphatidylserine. Reaction R01800. No gene is listed for this step.
3. Phosphatidylserine <=> Phosphatidylethanolamine. Phosphatidylserine <=> Phosphatidylethanolamine + CO2 (R02055, EC 4.1.1.65). Catalysed by phosphatidylserine decarboxylase: pisd (130567675).

UDP-GlcA biosynthesis, myo-inositol => GlcA => UDP-GlcA (module M00994, partly present):
1. myo-Inositol <=> D-Glucuronate. myo-Inositol + Oxygen <=> D-Glucuronate + H2O (R01184, EC 1.13.99.1). Catalysed by inositol oxygenase: miox (130562574).
2. D-Glucuronate <=> D-Glucuronate 1-phosphate. ATP + D-Glucuronate <=> ADP + D-Glucuronate 1-phosphate (R01476, EC 2.7.1.43). Catalysed by glucuronokinase: gkup (130564346).
3. D-Glucuronate 1-phosphate <=> UDP-glucuronate. Reaction R01381. No gene is listed for this step.

Further reactions:
* Obtusifoliol <=> 4alpha-Methyl-5alpha-ergosta-8,14,24(28)-trien-3beta-ol. Obtusifoliol + 3 [Reduced NADPH---hemoprotein reductase] + 3 Oxygen <=> 4alpha-Methyl-5alpha-ergosta-8,14,24(28)-trien-3beta-ol + Formate + 3 [Oxidized NADPH---hemoprotein reductase] + 4 H2O (R05731, EC 1.14.14.154). Catalysed by sterol 14alpha-demethylase: cyp51a1.
* 4alpha-Methyl-5alpha-ergosta-8,14,24(28)-trien-3beta-ol <=> 4alpha-Methylfecosterol. 4alpha-Methyl-5alpha-ergosta-8,14,24(28)-trien-3beta-ol + NADPH + H+ <=> 4alpha-Methylfecosterol + NADP+ (R07483, EC 1.3.1.70). Catalysed by Delta14-sterol reductase: tm7sf2.
* 4alpha-Methylfecosterol <=> 24-Methylenelophenol (R07484, EC 5.3.3.5). Catalysed by cholestenol Delta-isomerase: ebp.
* Delta7-Avenasterol <=> 5-Dehydroavenasterol. Delta7-Avenasterol + 2 Ferrocytochrome b5 + Oxygen + 2 H+ <=> 5-Dehydroavenasterol + 2 Ferricytochrome b5 + 2 H2O (R07486, EC 1.14.19.20). Catalysed by Delta7-sterol 5-desaturase: sc5d.
* 5-Dehydroavenasterol <=> Isofucosterol (R07487, EC 1.3.1.21). Catalysed by 7-dehydrocholesterol reductase: dhcr7.
* Isofucosterol <=> beta-Sitosterol. Isofucosterol + NADPH + H+ <=> beta-Sitosterol + NADP+ (R07488, EC 1.3.1.-). Catalysed by Delta24-sterol reductase: dhcr24.
